A KEGG organism pathway
Organism: Flavobacterium columnare (Prokaryotes > Bacteria > Bacteroidota > Flavobacterium)
Genes are placed on KEGG's reference pathway by orthology. The organism may not use every step.

[Reaction sequence 1]
1) Chorismate => Anthranilate. Chorismate + Ammonia <=> Anthranilate + Pyruvate + H2O (R00985, EC 4.1.3.27). Catalysed by anthranilate synthase component I: FCOL_01050; anthranilate synthase component II: FCOL_01045. Alternatively: Chorismate + L-Glutamine <=> Anthranilate + Pyruvate + L-Glutamate (R00986, EC 4.1.3.27). Catalysed by anthranilate synthase component I: FCOL_01050; anthranilate synthase component II: FCOL_01045.
2) Anthranilate => N-(5-Phospho-D-ribosyl)anthranilate. N-(5-Phospho-D-ribosyl)anthranilate + Diphosphate <=> Anthranilate + 5-Phospho-alpha-D-ribose 1-diphosphate (R01073, EC 2.4.2.18). Catalysed by anthranilate phosphoribosyltransferase: FCOL_01040.
3) N-(5-Phospho-D-ribosyl)anthranilate <=> 1-(2-Carboxyphenylamino)-1-deoxy-D-ribulose 5-phosphate (R03509, EC 5.3.1.24). Catalysed by phosphoribosylanthranilate isomerase: FCOL_01030.
4) 1-(2-Carboxyphenylamino)-1-deoxy-D-ribulose 5-phosphate => Indoleglycerol phosphate. 1-(2-Carboxyphenylamino)-1-deoxy-D-ribulose 5-phosphate <=> Indoleglycerol phosphate + CO2 + H2O (R03508, EC 4.1.1.48). Catalysed by indole-3-glycerol phosphate synthase: FCOL_01035.
5) Indoleglycerol phosphate => L-Tryptophan. L-Serine + Indoleglycerol phosphate <=> L-Tryptophan + D-Glyceraldehyde 3-phosphate + H2O (R02722, EC 4.2.1.20). Catalysed by tryptophan synthase alpha chain: trpA (FCOL_01020); tryptophan synthase beta chain: FCOL_01025.

[Reaction sequence 2]
1) Glycerone phosphate <=> D-Glyceraldehyde 3-phosphate. D-Glyceraldehyde 3-phosphate <=> Glycerone phosphate (R01015, EC 5.3.1.1). Catalysed by triosephosphate isomerase (TIM): tpiA (FCOL_07535).
2) D-Glyceraldehyde 3-phosphate <=> 3-Phospho-D-glyceroyl phosphate. D-Glyceraldehyde 3-phosphate + Orthophosphate + NAD+ <=> 3-Phospho-D-glyceroyl phosphate + NADH + H+ (R01061, EC 1.2.1.12). Catalysed by glyceraldehyde 3-phosphate dehydrogenase (phosphorylating): FCOL_01080, FCOL_04715, FCOL_06660.
3) 3-Phospho-D-glyceroyl phosphate <=> 3-Phospho-D-glycerate. ATP + 3-Phospho-D-glycerate <=> ADP + 3-Phospho-D-glyceroyl phosphate (R01512, EC 2.7.2.3). Catalysed by phosphoglycerate kinase: pgk (FCOL_08870).
4) 3-Phospho-D-glycerate <=> 2-Phospho-D-glycerate. 2-Phospho-D-glycerate <=> 3-Phospho-D-glycerate (R01518, EC 5.4.2.12). Catalysed by 2,3-bisphosphoglycerate-independent phosphoglycerate mutase: FCOL_03305.
5) 2-Phospho-D-glycerate <=> Phosphoenolpyruvate. 2-Phospho-D-glycerate <=> Phosphoenolpyruvate + H2O (R00658, EC 4.2.1.11). Catalysed by enolase 1/2/3: eno (FCOL_10935).
6) Phosphoenolpyruvate => Pyruvate. ATP + Pyruvate <=> ADP + Phosphoenolpyruvate (R00200, EC 2.7.1.40). Catalysed by pyruvate kinase: FCOL_13330.

[Reaction sequence 3]
1) Oxaloacetate + Acetyl-CoA => Citrate. Citrate + CoA <=> Acetyl-CoA + H2O + Oxaloacetate (R00351, EC 2.3.3.1). Catalysed by citrate synthase: FCOL_03580.
2) Citrate => Isocitrate. Citrate <=> cis-Aconitate + H2O (R01325, EC 4.2.1.3). Catalysed by aconitate hydratase 2 / 2-methylisocitrate dehydratase: FCOL_04650. Then: Isocitrate <=> cis-Aconitate + H2O (R01900, EC 4.2.1.3). Catalysed by aconitate hydratase 2 / 2-methylisocitrate dehydratase: FCOL_04650. Alternatively: Citrate <=> Isocitrate (R01324, EC 4.2.1.3). Catalysed by aconitate hydratase 2 / 2-methylisocitrate dehydratase: FCOL_04650.
3) Isocitrate => 2-Oxoglutarate. Isocitrate + NADP+ <=> Oxalosuccinate + NADPH + H+ (R01899, EC 1.1.1.42). Catalysed by isocitrate dehydrogenase: FCOL_12465. Then: Oxalosuccinate <=> 2-Oxoglutarate + CO2 (R00268, EC 1.1.1.42). Catalysed by isocitrate dehydrogenase: FCOL_12465. Alternatively: Isocitrate + NADP+ <=> 2-Oxoglutarate + CO2 + NADPH + H+ (R00267, EC 1.1.1.42). Catalysed by isocitrate dehydrogenase: FCOL_12465.

[Reaction sequence 4]
1) L-Serine + L-Homocysteine => L-Cystathionine. L-Serine + L-Homocysteine <=> L-Cystathionine + H2O (R01290, EC 4.2.1.22). Catalysed by cystathionine beta-synthase: FCOL_00990, FCOL_10485.
2) L-Cystathionine => L-Cysteine. L-Cystathionine + H2O <=> L-Cysteine + Ammonia + 2-Oxobutanoate (R01001, EC 4.4.1.1). Catalysed by cystathionine gamma-lyase: FCOL_13125.

[Reaction sequence 5 (genes listed for only part of it)]
1) L-Aspartate => 4-Phospho-L-aspartate. ATP + L-Aspartate <=> ADP + 4-Phospho-L-aspartate (R00480, EC 2.7.2.4). Catalysed by aspartate kinase: FCOL_04335; bifunctional aspartokinase / homoserine dehydrogenase 1: FCOL_03970.
2) 4-Phospho-L-aspartate => L-Aspartate 4-semialdehyde. L-Aspartate 4-semialdehyde + Orthophosphate + NADP+ <=> 4-Phospho-L-aspartate + NADPH + H+ (R02291, EC 1.2.1.11). Catalysed by aspartate-semialdehyde dehydrogenase: FCOL_01265.
3) L-Aspartate 4-semialdehyde => (2S,4S)-4-Hydroxy-2,3,4,5-tetrahydrodipicolinate. L-Aspartate 4-semialdehyde + Pyruvate <=> (2S,4S)-4-Hydroxy-2,3,4,5-tetrahydrodipicolinate + H2O (R10147, EC 4.3.3.7). Catalysed by 4-hydroxy-tetrahydrodipicolinate synthase: FCOL_07105.
4) (2S,4S)-4-Hydroxy-2,3,4,5-tetrahydrodipicolinate => 2,3,4,5-Tetrahydrodipicolinate. 2,3,4,5-Tetrahydrodipicolinate + NAD+ + H2O <=> (2S,4S)-4-Hydroxy-2,3,4,5-tetrahydrodipicolinate + NADH + H+ (R04198, EC 1.17.1.8). Catalysed by 4-hydroxy-tetrahydrodipicolinate reductase: FCOL_12240. Alternatively: 2,3,4,5-Tetrahydrodipicolinate + NADP+ + H2O <=> (2S,4S)-4-Hydroxy-2,3,4,5-tetrahydrodipicolinate + NADPH + H+ (R04199, EC 1.17.1.8). Catalysed by 4-hydroxy-tetrahydrodipicolinate reductase: FCOL_12240.
5) 2,3,4,5-Tetrahydrodipicolinate => N-Succinyl-2-L-amino-6-oxoheptanedioate. Succinyl-CoA + 2,3,4,5-Tetrahydrodipicolinate + H2O <=> CoA + N-Succinyl-2-L-amino-6-oxoheptanedioate (R04365, EC 2.3.1.117). Catalysed by 2,3,4,5-tetrahydropyridine-2,6-dicarboxylate N-succinyltransferase: dapD (FCOL_06165).
6) N-Succinyl-2-L-amino-6-oxoheptanedioate => N-Succinyl-LL-2,6-diaminoheptanedioate. N-Succinyl-LL-2,6-diaminoheptanedioate + 2-Oxoglutarate <=> N-Succinyl-2-L-amino-6-oxoheptanedioate + L-Glutamate (R04475, EC 2.6.1.17). Catalysed by acetylornithine/N-succinyldiaminopimelate aminotransferase: FCOL_01580, FCOL_08660.
7) N-Succinyl-LL-2,6-diaminoheptanedioate => LL-2,6-Diaminoheptanedioate. Reaction R02734. No gene is listed for this step.
8) LL-2,6-Diaminoheptanedioate <=> meso-2,6-Diaminoheptanedioate (R02735, EC 5.1.1.7). Catalysed by diaminopimelate epimerase: FCOL_04725.
9) meso-2,6-Diaminoheptanedioate => L-Lysine. meso-2,6-Diaminoheptanedioate <=> L-Lysine + CO2 (R00451, EC 4.1.1.20). Catalysed by diaminopimelate decarboxylase: FCOL_00940, FCOL_12515.

[Reaction sequence 6 (genes listed for only part of it)]
1) L-Glutamate => N-Acetyl-L-glutamate. Reaction R00259. No gene is listed for this step.
2) N-Acetyl-L-glutamate => N-Acetyl-L-glutamate 5-phosphate. ATP + N-Acetyl-L-glutamate <=> ADP + N-Acetyl-L-glutamate 5-phosphate (R02649, EC 2.7.2.8). Catalysed by acetylglutamate kinase: FCOL_08650.
3) N-Acetyl-L-glutamate 5-phosphate => N-Acetyl-L-glutamate 5-semialdehyde. N-Acetyl-L-glutamate 5-semialdehyde + Orthophosphate + NADP+ <=> N-Acetyl-L-glutamate 5-phosphate + NADPH + H+ (R03443, EC 1.2.1.38). Catalysed by N-acetyl-gamma-glutamyl-phosphate reductase: argC (FCOL_08665).
4) N-Acetyl-L-glutamate 5-semialdehyde => N-Acetylornithine. N-Acetylornithine + 2-Oxoglutarate <=> N-Acetyl-L-glutamate 5-semialdehyde + L-Glutamate (R02283, EC 2.6.1.11). Catalysed by acetylornithine/N-succinyldiaminopimelate aminotransferase: FCOL_01580, FCOL_08660.
5) N-Acetylornithine + Carbamoyl phosphate => N-Acetyl-L-citrulline. Reaction R07245. No gene is listed for this step.
6) N-Acetyl-L-citrulline => L-Citrulline. N-Acetyl-L-citrulline + H2O <=> Acetate + L-Citrulline (R09107, EC 3.5.1.16). Catalysed by acetylornithine deacetylase: FCOL_08645.
7) L-Citrulline + L-Aspartate => N-(L-Arginino)succinate. ATP + L-Citrulline + L-Aspartate <=> AMP + Diphosphate + N-(L-Arginino)succinate (R01954, EC 6.3.4.5). Catalysed by argininosuccinate synthase: FCOL_08670.
8) N-(L-Arginino)succinate => L-Arginine + Fumarate. N-(L-Arginino)succinate <=> Fumarate + L-Arginine (R01086, EC 4.3.2.1). Catalysed by argininosuccinate lyase: FCOL_08640.

[Reaction sequence 7 (genes listed for only part of it)]
1) Phosphoenolpyruvate + D-Erythrose 4-phosphate => 2-Dehydro-3-deoxy-D-arabino-heptonate 7-phosphate. Reaction R01826. No gene is listed for this step.
2) 2-Dehydro-3-deoxy-D-arabino-heptonate 7-phosphate => 3-Dehydroquinate. 2-Dehydro-3-deoxy-D-arabino-heptonate 7-phosphate <=> 3-Dehydroquinate + Orthophosphate (R03083, EC 4.2.3.4). Catalysed by 3-dehydroquinate synthase: FCOL_00360.
3) 3-Dehydroquinate => 3-Dehydroshikimate. 3-Dehydroquinate <=> 3-Dehydroshikimate + H2O (R03084, EC 4.2.1.10). Catalysed by 3-dehydroquinate dehydratase II: FCOL_04815.
4) 3-Dehydroshikimate => Shikimate. Reaction R02413. No gene is listed for this step.
5) Shikimate => Shikimate 3-phosphate. ATP + Shikimate <=> ADP + Shikimate 3-phosphate (R02412, EC 2.7.1.71). Catalysed by shikimate kinase: FCOL_07885.
6) Shikimate 3-phosphate => 5-O-(1-Carboxyvinyl)-3-phosphoshikimate. Phosphoenolpyruvate + Shikimate 3-phosphate <=> Orthophosphate + 5-O-(1-Carboxyvinyl)-3-phosphoshikimate (R03460, EC 2.5.1.19). Catalysed by 3-phosphoshikimate 1-carboxyvinyltransferase: FCOL_03415.
7) 5-O-(1-Carboxyvinyl)-3-phosphoshikimate => Chorismate. 5-O-(1-Carboxyvinyl)-3-phosphoshikimate <=> Chorismate + Orthophosphate (R01714, EC 4.2.3.5). Catalysed by chorismate synthase: FCOL_05715.

[Reaction sequence 8 (genes listed for only part of it)]
1) L-Aspartate => 4-Phospho-L-aspartate. Reaction R00480 (FCOL_04335, FCOL_03970), as in step 1 of reaction sequence 5.
2) 4-Phospho-L-aspartate => L-Aspartate 4-semialdehyde. Reaction R02291 (FCOL_01265), as in step 2 of reaction sequence 5.
3) L-Aspartate 4-semialdehyde => L-Homoserine. L-Homoserine + NAD+ <=> L-Aspartate 4-semialdehyde + NADH + H+ (R01773, EC 1.1.1.3). Catalysed by bifunctional aspartokinase / homoserine dehydrogenase 1: FCOL_03970. Alternatively: L-Homoserine + NADP+ <=> L-Aspartate 4-semialdehyde + NADPH + H+ (R01775, EC 1.1.1.3). Catalysed by bifunctional aspartokinase / homoserine dehydrogenase 1: FCOL_03970.
4) L-Homoserine => O-Succinyl-L-homoserine. Reaction R01777. No gene is listed for this step.
5) O-Succinyl-L-homoserine => L-Cystathionine. Reaction R03260. No gene is listed for this step.
6) From the product of step 3: L-Homoserine => O-Phospho-L-homoserine. Reaction R01771. No gene is listed for this step.
7) O-Phospho-L-homoserine => L-Cystathionine. Reaction R13363. No gene is listed for this step.
8) L-Cystathionine => L-Homocysteine. Reaction R01286. No gene is listed for this step.
9) L-Homocysteine => L-Methionine. 5-Methyltetrahydrofolate + L-Homocysteine <=> Tetrahydrofolate + L-Methionine (R00946, EC 2.1.1.13). Catalysed by 5-methyltetrahydrofolate--homocysteine methyltransferase: FCOL_03960, FCOL_03965.

[Reaction sequence 9 (genes listed for only part of it)]
1) D-Fructose 6-phosphate + D-Glyceraldehyde 3-phosphate <=> D-Erythrose 4-phosphate + D-Xylulose 5-phosphate (R01067, EC 2.2.1.1). Catalysed by transketolase: FCOL_00615, FCOL_00620.
2) D-Erythrose 4-phosphate + D-Fructose 6-phosphate <=> Sedoheptulose 7-phosphate + D-Glyceraldehyde 3-phosphate. Reaction R08575. No gene is listed for this step.
3) Sedoheptulose 7-phosphate + D-Glyceraldehyde 3-phosphate <=> D-Ribose 5-phosphate + D-Xylulose 5-phosphate (R01641, EC 2.2.1.1). Catalysed by transketolase: FCOL_00615, FCOL_00620.
4) D-Xylulose 5-phosphate <=> D-Ribulose 5-phosphate. D-Ribulose 5-phosphate <=> D-Xylulose 5-phosphate (R01529, EC 5.1.3.1). Catalysed by ribulose-phosphate 3-epimerase: FCOL_01665.
5) D-Ribulose 5-phosphate <=> D-Ribose 5-phosphate. D-Ribose 5-phosphate <=> D-Ribulose 5-phosphate (R01056, EC 5.3.1.6). Catalysed by ribose 5-phosphate isomerase B: FCOL_08740.

[Reaction sequence 10]
1) Chorismate <=> Prephenate (R01715, EC 5.4.99.5). Catalysed by chorismate mutase: FCOL_03395.
2) Prephenate => Phenylpyruvate. Prephenate <=> Phenylpyruvate + H2O + CO2 (R01373, EC 4.2.1.51). Catalysed by prephenate dehydratase: FCOL_03390.
3) Phenylpyruvate => L-Phenylalanine. L-Phenylalanine + 2-Oxoglutarate <=> Phenylpyruvate + L-Glutamate (R00694, EC 2.6.1.1). Catalysed by aspartate aminotransferase: FCOL_01510, FCOL_03085.

[Reaction sequence 11 (genes listed for only part of it)]
1) 3-Phospho-D-glycerate <=> 3-Phosphonooxypyruvate. 3-Phospho-D-glycerate + NAD+ <=> 3-Phosphonooxypyruvate + NADH + H+ (R01513, EC 1.1.1.95). Catalysed by D-3-phosphoglycerate dehydrogenase / 2-oxoglutarate reductase: FCOL_01470, FCOL_09550, FCOL_11540.
2) 3-Phosphonooxypyruvate <=> O-Phospho-L-serine. O-Phospho-L-serine + 2-Oxoglutarate <=> 3-Phosphonooxypyruvate + L-Glutamate (R04173, EC 2.6.1.52). Catalysed by phosphoserine aminotransferase: FCOL_01475.
3) O-Phospho-L-serine => L-Serine. Reaction R00582. No gene is listed for this step.

[Reaction sequence 12 (genes listed for only part of it)]
1) D-Ribulose 5-phosphate + Formaldehyde <=> D-arabino-Hex-3-ulose 6-phosphate. Reaction R05338. No gene is listed for this step.
2) D-arabino-Hex-3-ulose 6-phosphate <=> D-Fructose 6-phosphate. Reaction R05339. No gene is listed for this step.
3) D-Fructose 6-phosphate <=> D-Fructose 1,6-bisphosphate. ATP + D-Fructose 6-phosphate <=> ADP + D-Fructose 1,6-bisphosphate (R00756, EC 2.7.1.11). Catalysed by 6-phosphofructokinase 1: FCOL_06665.
4) D-Fructose 1,6-bisphosphate <=> D-Glyceraldehyde 3-phosphate. D-Fructose 1,6-bisphosphate <=> Glycerone phosphate + D-Glyceraldehyde 3-phosphate (R01068, EC 4.1.2.13). Catalysed by fructose-bisphosphate aldolase, class II: FCOL_04135.

[Further reactions]
  3-Methyl-2-oxobutanoic acid <=> L-Valine. L-Valine + 2-Oxoglutarate <=> 3-Methyl-2-oxobutanoic acid + L-Glutamate (R01214, EC 2.6.1.42). Catalysed by branched-chain amino acid aminotransferase: FCOL_00470, FCOL_04865, FCOL_12500.
  (S)-3-Methyl-2-oxopentanoic acid <=> L-Isoleucine. L-Isoleucine + 2-Oxoglutarate <=> (S)-3-Methyl-2-oxopentanoic acid + L-Glutamate (R02199, EC 2.6.1.42). Catalysed by branched-chain amino acid aminotransferase: FCOL_00470, FCOL_04865, FCOL_12500.
  L-Methionine => S-Adenosyl-L-methionine. Orthophosphate + Diphosphate + S-Adenosyl-L-methionine <=> ATP + L-Methionine + H2O (R00177, EC 2.5.1.6). Catalysed by S-adenosylmethionine synthetase: FCOL_04055.
  N-Acetylornithine => L-Ornithine. N-Acetylornithine + H2O <=> Acetate + L-Ornithine (R00669, EC 3.5.1.16). Catalysed by acetylornithine deacetylase: FCOL_08645.
  L-Arginine => L-Ornithine + Urea. L-Arginine + H2O <=> L-Ornithine + Urea (R00551, EC 3.5.3.1). Catalysed by arginase: FCOL_03585.
  (S)-1-Pyrroline-5-carboxylate => L-Proline. L-Proline + NADP+ <=> (S)-1-Pyrroline-5-carboxylate + NADPH + H+ (R01251, EC 1.5.1.2). Catalysed by pyrroline-5-carboxylate reductase: FCOL_01930.
  3-(4-Hydroxyphenyl)pyruvate => L-Tyrosine. L-Tyrosine + 2-Oxoglutarate <=> 3-(4-Hydroxyphenyl)pyruvate + L-Glutamate (R00734, EC 2.6.1.1). Catalysed by aspartate aminotransferase: FCOL_01510, FCOL_03085.
  L-Arogenate => L-Phenylalanine. L-Arogenate <=> L-Phenylalanine + H2O + CO2 (R00691, EC 4.2.1.51). Catalysed by prephenate dehydratase: FCOL_03390.
  D-Ribose 5-phosphate => 5-Phospho-alpha-D-ribose 1-diphosphate. ATP + D-Ribose 5-phosphate <=> AMP + 5-Phospho-alpha-D-ribose 1-diphosphate (R01049, EC 2.7.6.1). Catalysed by ribose-phosphate pyrophosphokinase: FCOL_10045, FCOL_12980.
  L-Aspartate <=> Oxaloacetate. L-Aspartate + 2-Oxoglutarate <=> Oxaloacetate + L-Glutamate (R00355, EC 2.6.1.1). Catalysed by aspartate aminotransferase: FCOL_01510, FCOL_03085.
  L-Aspartate => L-Asparagine. ATP + L-Aspartate + L-Glutamine + H2O <=> AMP + Diphosphate + L-Asparagine + L-Glutamate (R00578, EC 6.3.5.4). Catalysed by asparagine synthase (glutamine-hydrolysing): asnB (FCOL_06840).
  L-Glutamate => L-Glutamine. ATP + L-Glutamate + Ammonia <=> ADP + Orthophosphate + L-Glutamine (R00253, EC 6.3.1.2). Catalysed by glutamine synthetase: FCOL_01405.
  L-Threonine <=> Glycine. L-Threonine <=> Glycine + Acetaldehyde (R00751, EC 4.1.2.48). Catalysed by threonine aldolase: FCOL_01915.
  Glycine <=> L-Serine. 5,10-Methylenetetrahydrofolate + Glycine + H2O <=> Tetrahydrofolate + L-Serine (R00945, EC 2.1.2.1). Catalysed by glycine hydroxymethyltransferase: glyA (FCOL_05710).
  L-Serine => Pyruvate. L-Serine <=> Pyruvate + Ammonia (R00220, EC 4.3.1.17). Catalysed by L-serine dehydratase: FCOL_00960.
  (S)-1-Pyrroline-5-carboxylate => L-Proline. L-Proline + NAD+ <=> (S)-1-Pyrroline-5-carboxylate + NADH + H+ (R01248, EC 1.5.1.2). Catalysed by pyrroline-5-carboxylate reductase: FCOL_01930.
  L-Phenylalanine => L-Tyrosine. Tetrahydrobiopterin + L-Phenylalanine + Oxygen <=> Dihydrobiopterin + L-Tyrosine + H2O (R01795, EC 1.14.16.1). Catalysed by phenylalanine-4-hydroxylase: FCOL_10665.
  L-Leucine <=> 4-Methyl-2-oxopentanoate. L-Leucine + 2-Oxoglutarate <=> 4-Methyl-2-oxopentanoate + L-Glutamate (R01090, EC 2.6.1.42). Catalysed by branched-chain amino acid aminotransferase: FCOL_00470, FCOL_04865, FCOL_12500.

The pathway described above: Biosynthesis of amino acids - Flavobacterium columnare
KEGG pathway fco01230
Class: Pathway map

This map presents a modular architecture of the biosynthesis pathways of twenty amino acids, which may be viewed as consisting of the core part and its extensions. The core part is the KEGG module for conversion of three-carbon compounds from glyceraldehyde-3P to pyruvate, together with the pathways around serine and glycine. This KEGG module is the most conserved one in the KEGG MODULE database and is found in almost all the completely sequenced genomes. The extensions are the pathways containing the reaction modules RM001, RM033, RM032, and RM002 for biosynthesis of branched-chain amino acids (left) and basic amino acids (bottom), and the pathways for biosynthesis of histidine and aromatic amino acids (top right). It is interesting to note that the so-called essential amino acids that cannot be synthesized in human and other organisms generally appear in these extensions. Furthermore, the bottom extension of basic amino acids appears to be most divergent containing multiple pathways for lysine biosynthesis and multiple gene sets for arginine biosynthesis.

[Modules complete in this genome]
  Tryptophan biosynthesis, chorismate => tryptophan (M00023)
  Cysteine biosynthesis, homocysteine + serine => cysteine (M00338)
  Citrate cycle, first carbon oxidation, oxaloacetate => 2-oxoglutarate (M00010)
  Glycolysis, core module involving three-carbon compounds (M00002)
  PRPP biosynthesis, ribose-5P => PRPP (M00005)
